Cardiolipin Biosynthesis CL(a-13:0/a-17:0/20:0/i-21:0) (SMP0418661, PW431615)

Organism: Mus musculus
Category: Metabolite Pathway / Metabolic
Propagated by homology from PW371968

Summary:
Cardiolipin (CL) is an important component of the inner mitochondrial membrane where it constitutes about 20% of the total lipid composition. It is essential for the optimal function of numerous enzymes that are involved in mitochondrial energy metabolism (Wikipedia). Cardiolipin biosynthesis occurs mainly in the mitochondria, but there also exists an alternative synthesis route for CDP-diacylglycerol that takes place in the endoplasmic reticulum. This second route may supplement this pathway. All membrane-localized enzymes are coloured dark green in the image. First, dihydroxyacetone phosphate (or glycerone phosphate) from glycolysis is used by the cytosolic enzyme glycerol-3-phosphate dehydrogenase [NAD(+)] to synthesize sn-glycerol 3-phosphate. Second, the mitochondrial outer membrane enzyme glycerol-3-phosphate acyltransferase esterifies an acyl-group to the sn-1 position of sn-glycerol 3-phosphate to form 1-acyl-sn-glycerol 3-phosphate (lysophosphatidic acid or LPA). Third, the enzyme 1-acyl-sn-glycerol-3-phosphate acyltransferase converts LPA into phosphatidic acid (PA or 1,2-diacyl-sn-glycerol 3-phosphate) by esterifying an acyl-group to the sn-2 position of the glycerol backbone. PA is then transferred to the inner mitochondrial membrane to continue cardiolipin synthesis. Fourth, magnesium-dependent phosphatidate cytidylyltransferase catalyzes the conversion of PA into CDP-diacylglycerol. Fifth, CDP-diacylglycerol--glycerol-3-phosphate 3-phosphatidyltransferase synthesizes phosphatidylglycerophosphate (PGP). Sixth, phosphatidylglycerophosphatase and protein-tyrosine phosphatase dephosphorylates PGP to form phosphatidylglycerol (PG). Last, cardiolipin synthase catalyzes the synthesis of cardiolipin by transferring a phosphatidyl group from a second CDP-diacylglycerol to PG. It requires a divalent metal cation cofactor.

Reactions among these elements:
1. Dihydroxyacetone phosphate + NADH => Glycerol 3-phosphate + NAD; catalyst: Glycerol-3-phosphate dehydrogenase [NAD(+)], cytoplasmic (Gpd1)
2. Anteisotridecanoyl-CoA + Glycerol 3-phosphate => Coenzyme A + LysoPA(a-13:0/0:0); catalyst: Glycerol-3-phosphate acyltransferase
3. LysoPA(a-13:0/0:0) + Anteisoheptadecanoyl-CoA => PA(a-13:0/a-17:0) + Coenzyme A; catalyst: 1-Acyl-sn-glycerol-3-phosphate acyltransferase epsilon
4. Cytidine triphosphate + PA(a-13:0/a-17:0) => Pyrophosphate + CDP-DG(a-13:0/a-17:0); catalyst: Phosphatidate cytidylyltransferase 2
5. CDP-DG(a-13:0/a-17:0) + Glycerol 3-phosphate => PGP(a-13:0/a-17:0) + Cytidine monophosphate; catalyst: CDP-diacylglycerol--glycerol-3-phosphate 3-phosphatidyltransferase, mitochondrial

Proteins:
Glycerol-3-phosphate dehydrogenase [NAD(+)], cytoplasmic (Gpd1, P13707); Glycerol-3-phosphate dehydrogenase [NAD(+)], cytoplasmic (Gpd1, Q5DTS5); 1-Acyl-sn-glycerol-3-phosphate acyltransferase epsilon (Agpat5, Q9D1E8); 1-acyl-sn-glycerol-3-phosphate acyltransferase epsilon (Agpat5, Q8CGN6); Phosphatidate cytidylyltransferase 2 (Cds2, Q99L43); Phosphatidate cytidylyltransferase 2 (Cds2, Q6NSU1); CDP-diacylglycerol--glycerol-3-phosphate 3-phosphatidyltransferase, mitochondrial (Pgs1, Q8BHF7); CDP-diacylglycerol--glycerol-3-phosphate 3-phosphatidyltransferase, mitochondrial (Pgs1, Q8R4R7); Phosphatidylglycerophosphatase and protein-tyrosine phosphatase 1 (Ptpmt1, Q66GT5); Phosphatidylglycerophosphatase and protein-tyrosine phosphatase 1 (Ptpmt1, Q9D622); Glycerol-3-phosphate acyltransferase; Cardiolipin synthase

Genes in the diagram:
Gpam, Crls1

Metabolites:
Anteisoheptadecanoyl-CoA; Anteisotridecanoyl-CoA; CDP-DG(a-13:0/a-17:0); Coenzyme A; Cytidine monophosphate; Cytidine triphosphate; Dihydroxyacetone phosphate; Glycerol 3-phosphate; Hydrogen Ion; LysoPA(a-13:0/0:0); NAD; NADH; PA(a-13:0/a-17:0); PG(16:0/16:0); PGP(a-13:0/a-17:0); Phosphate; Pyrophosphate; Water

References:
PMID 3027100, PMID 3755721, PMID 3015943, PMID 1721057, PMID 16682971, PMID 16141072